One subsystem of AGORA2 Cutibacterium acnes HL056PA1, a genome-scale metabolic model of Cutibacterium acnes HL056PA1, version 2.01: 22 reactions and 30 genes.

reaction | equation | compartment | EC | gene rule | PMID
arabinose isomerase | D-Arabinose ⇌ D-ribulose | cytosol | 5.3.1.3 | - | -
D-Ribulokinase | ATP + D-ribulose → ADP + H+ + D-ribulose 5-phosphate(2-) | cytosol | 2.7.1.47 | - | -
Ribulose 5-Phosphate 3-Epimerase | D-ribulose 5-phosphate(2-) ⇌ D-xylulose 5-phosphate(2-) | cytosol | 5.1.3.1 | WP_002516775.1 or HMPREF9617_RS04875 | -
D-xylulose-5-phosphate:thiamin diphosphate glycolaldehydetransferase | H+ + Thiamine diphosphate + D-xylulose 5-phosphate(2-) ⇌ alpha,beta-Dihydroxyethyl-ThDP + Glyceraldehyde 3-phosphate | cytosol | - | WP_002534055.1 | -
2-Deoxy-D-ribose-5-phosphate acetaldehyde-lyase | 2-deoxy-D-ribose 5-phosphate(2-) ⇌ Acetaldehyde + Glyceraldehyde 3-phosphate | cytosol | 4.1.2.4 | HMPREF9617_RS04790 or WP_002520053.1 or HMPREF9617_RS00095 | -
2-dehydro-3-deoxy-D-gluconate-6-phosphate | 2-Dehydro-3-deoxy-D-gluconate 6-phosphate ⇌ Glyceraldehyde 3-phosphate + Pyruvate | cytosol | 4.1.2.14 | 765119.3.247_1.peg or 765119.3.506_1.peg | -
Transaldolase | Glyceraldehyde 3-phosphate + Sedoheptulose 7-phosphate ⇌ D-Erythrose 4-phosphate + D-Fructose 6-phosphate | cytosol | 2.2.1.2 | 765119.3.421_41.peg | -
Sedoheptulose 1,7-bisphosphate D-glyceraldehyde-3-phosphate-lyase | Sedoheptulose 1,7-bisphosphate ⇌ Dihydroxyacetone phosphate + D-Erythrose 4-phosphate | cytosol | 4.1.2.13 | HMPREF9617_RS00255 or HMPREF9617_RS00195 | -
Transketolase | D-Erythrose 4-phosphate + D-xylulose 5-phosphate(2-) ⇌ D-Fructose 6-phosphate + Glyceraldehyde 3-phosphate | cytosol | 2.2.1.1 | 765119.3.1996_42.peg | -
Transketolase | alpha-D-Ribose 5-phosphate + D-xylulose 5-phosphate(2-) ⇌ Glyceraldehyde 3-phosphate + Sedoheptulose 7-phosphate | cytosol | 2.2.1.1 | 765119.3.1996_42.peg | -
ATPSedoheptulose 7-phosphate 1-phosphotransferase | ATP + Sedoheptulose 7-phosphate → ADP + H+ + Sedoheptulose 1,7-bisphosphate | cytosol | 2.7.1.11 | WP_015588616.1 or WP_002519750.1 or HMPREF9617_RS01300 | -
Ribose-5-Phosphate Isomerase | alpha-D-Ribose 5-phosphate ⇌ D-ribulose 5-phosphate(2-) | cytosol | 5.3.1.6 | 765119.3.751_40.peg | -
Deoxyribokinase | ATP + 2-deoxy-D-ribose → 2-deoxy-D-ribose 5-phosphate(2-) + ADP + H+ | cytosol | 2.7.1.15 | WP_002516803.1 or HMPREF9617_RS04805 or HMPREF9617_RS01660 or WP_002519790.1 | -
beta-D-Glucose-6-phosphateNADP+ 1-oxoreductase | beta-D-glucose 6-phosphate + NADP+ ⇌ 6-phospho-D-glucono-1,5-lactone + H+ + NADPH | cytosol | 1.1.1.49 | 765119.3.13_46.peg | -
6-Phosphogluconolactonase | 6-phospho-D-glucono-1,5-lactone + H2O → 6-Phospho-D-gluconate + H+ | cytosol | 3.1.1.31 | 765119.3.11_31.peg | -
Phosphogluconate Dehydrogenase | 6-Phospho-D-gluconate + NADP+ → CO2 + NADPH + D-ribulose 5-phosphate(2-) | cytosol | 1.1.1.351, 1.1.1.44 | 765119.3.745_18.peg | -
glucose 6-phosphate dehydrogenase | D-Glucose 6-phosphate + NADP+ → 6-phospho-D-glucono-1,5-lactone + H+ + NADPH | cytosol | - | 765119.3.13_46.peg | -
ATP:Sedoheptulose 1-Phosphotransferase | Sedoheptulose + ATP ⇌ Sedoheptulose 1-phosphate + ADP + H+ | cytosol | 2.7.1.3 | HMPREF9617_RS00510 | -
Ribokinase | ATP + D-ribose → ADP + H+ + alpha-D-Ribose 5-phosphate | cytosol | 2.7.1.15 | WP_002519790.1 or HMPREF9617_RS01660 or HMPREF9617_RS04805 or WP_002516803.1 | -
Phosphoribosylpyrophosphate Synthetase | ATP + alpha-D-Ribose 5-phosphate ⇌ AMP + H+ + 5-Phospho-alpha-D-ribose 1-diphosphate | cytosol | 2.7.6.1 | HMPREF9617_RS09745 or WP_002513271.1 | -
L-ribulokinase (L-ribulose) | ATP + L-Ribulose → ADP + H+ + L-Ribulose 5-phosphate | cytosol | 2.7.1.16 | HMPREF9617_RS01910 or HMPREF9617_RS01900 or WP_002522458.1 | -
Xylulokinase | ATP + D-xylulose → ADP + H+ + D-xylulose 5-phosphate(2-) | cytosol | 2.7.1.17 | WP_002519769.1 | -

Subsystem: Pentose phosphate pathway